AGORA2 Streptococcus mutans U2A: Lipopolysaccharide biosynthesis
Organism: Streptococcus mutans U2A
4 reactions and 6 genes.

1. glucosyltransferase III (LPS core synthesis), EC 2.4.1.-
   glucosyl-galactosyl-glucosyl-inner core oligosaccharide lipid A + UDPglucose -> glucosyl-glucosyl-galactosyl-glucosyl-inner core oligosaccharide lipid A + proton + UDP  (cytosol)
   Genes: SMU86_RS02315
   MetaNetX MNXR69159

2. Glucosyltransferase IV, reversible, EC 2.4.1.-
   hydrogenphosphate + Sucrose <-> D-Fructose + D-Glucose 1-phosphate  (cytosol)
   Genes: SMU86_RS04835 or WP_002299510.1
   MetaNetX MNXR79288

3. 3-deoxy-manno-octulosonate cytidylyltransferase, EC 2.7.7.38
   CTP + 3-Deoxy-D-manno-2-octulosonate -> CMP-3-deoxy-D-manno-octulosonate + Diphosphate  (cytosol)
   Genes: I6L88_RS00795 [WP_002263519.1] or SMU86_RS06860
   MetaNetX MNXR69298

4. dTDP-4-dehydrorhamnose reductase, reversible, EC 1.1.1.133
   dTDP-4-dehydro-6-deoxy-L-mannose(2-) + proton + Nicotinamide adenine dinucleotide phosphate - reduced <-> dTDP-L-rhamnose + Nicotinamide adenine dinucleotide phosphate  (cytosol)
   Genes: SMU86_RS05410 or SMU86_RS05410
   MetaNetX MNXR69950